Transport, lysosomal in Mus musculus (part 2 of 4)
Subsystem of Mus musculus (SchroederLabWSU/ecMMU1868-TPS), a genome-scale metabolic model of Mus musculus. It holds 335 reactions and 26 genes.

- ATP [cytoplasm] + H2O [cytoplasm] + 1.58785 prot_A0A0A6YVU0 [cytoplasm] + 0.796705 prot_A0A0N4SVE1 [cytoplasm] + 1.47138 prot_A0A0N4SW07 [cytoplasm] + 1.07034 prot_A0A1Y7VLG0 [cytoplasm] + 1.5814 prot_B0LAC8 [cytoplasm] + 1.06283 prot_B0V2H4 [cytoplasm] + 0.809787 prot_D3YZ23 [cytoplasm] + 2.76948 prot_P57746 [cytoplasm] → ADP [cytoplasm] + H+ [lysosome] + Orthophosphate [cytoplasm]. V-Type ATPase, H+ Transporting, Lysosomal, encoded by Atp6v1d and Atp6v1f and Atp6v1h and Atp6v1e1 and Atp6v1c2 and Atp6v1g2 and Atp6v1a and Atp6v1b2.
- ATP [cytoplasm] + H2O [cytoplasm] + 0.91529 prot_A0A0A6YVU0 [cytoplasm] + 0.459249 prot_A0A0N4SVE1 [cytoplasm] + 0.848156 prot_A0A0N4SW07 [cytoplasm] + 1.30735 prot_A0A0U1RNU9 [cytoplasm] + 0.616984 prot_A0A1Y7VLG0 [cytoplasm] + 0.612651 prot_B0V2H4 [cytoplasm] + 0.46679 prot_D3YZ23 [cytoplasm] + 1.59643 prot_P57746 [cytoplasm] → ADP [cytoplasm] + H+ [lysosome] + Orthophosphate [cytoplasm]. V-Type ATPase, H+ Transporting, Lysosomal, encoded by Atp6v1d and Atp6v1f and Atp6v1g2 and Atp6v1e1 and Atp6v1c2 and Atp6v1b1 and Atp6v1a and Atp6v1h.
- ATP [cytoplasm] + H2O [cytoplasm] + 1.58785 prot_A0A0A6YVU0 [cytoplasm] + 0.796705 prot_A0A0N4SVE1 [cytoplasm] + 1.47138 prot_A0A0N4SW07 [cytoplasm] + 0.349394 prot_A0A2I3BQD9 [cytoplasm] + 1.5814 prot_B0LAC8 [cytoplasm] + 1.06283 prot_B0V2H4 [cytoplasm] + 0.809787 prot_D3YZ23 [cytoplasm] + 2.76948 prot_P57746 [cytoplasm] → ADP [cytoplasm] + H+ [lysosome] + Orthophosphate [cytoplasm]. V-Type ATPase, H+ Transporting, Lysosomal, encoded by Atp6v1d and Atp6v1h and Atp6v1f and Atp6v1e1 and Atp6v1c1 and Atp6v1g2 and Atp6v1a and Atp6v1b2.
- ATP [cytoplasm] + H2O [cytoplasm] + 0.271337 prot_A0A0A6YVU0 [cytoplasm] + 0.136144 prot_A0A0N4SVE1 [cytoplasm] + 0.0597058 prot_A0A2I3BQD9 [cytoplasm] + 0.270236 prot_B0LAC8 [cytoplasm] + 0.138379 prot_D3YZ23 [cytoplasm] + 0.473259 prot_P57746 [cytoplasm] + 0.228797 prot_Q3U7E0 [cytoplasm] + 0.43886 prot_Q9D593 [cytoplasm] → ADP [cytoplasm] + H+ [lysosome] + Orthophosphate [cytoplasm]. V-Type ATPase, H+ Transporting, Lysosomal, encoded by Atp6v1d and Atp6v1f and Atp6v1h and Atp6v1a and Atp6v1e2 and Atp6v1g1 and Atp6v1c1 and Atp6v1b2.
- ATP [cytoplasm] + H2O [cytoplasm] + 0.271337 prot_A0A0A6YVU0 [cytoplasm] + 0.136144 prot_A0A0N4SVE1 [cytoplasm] + 0.182904 prot_A0A1Y7VLG0 [cytoplasm] + 0.270236 prot_B0LAC8 [cytoplasm] + 0.18162 prot_B0V2H4 [cytoplasm] + 0.138379 prot_D3YZ23 [cytoplasm] + 0.473259 prot_P57746 [cytoplasm] + 0.43886 prot_Q9D593 [cytoplasm] → ADP [cytoplasm] + H+ [lysosome] + Orthophosphate [cytoplasm]. V-Type ATPase, H+ Transporting, Lysosomal, encoded by Atp6v1d and Atp6v1f and Atp6v1c2 and Atp6v1g2 and Atp6v1a and Atp6v1e2 and Atp6v1h and Atp6v1b2.
- ATP [cytoplasm] + H2O [cytoplasm] + 0.271337 prot_A0A0A6YVU0 [cytoplasm] + 0.136144 prot_A0A0N4SVE1 [cytoplasm] + 0.387562 prot_A0A0U1RNU9 [cytoplasm] + 0.0597058 prot_A0A2I3BQD9 [cytoplasm] + 0.138379 prot_D3YZ23 [cytoplasm] + 0.473259 prot_P57746 [cytoplasm] + 0.229364 prot_Q8BMC1 [cytoplasm] + 0.43886 prot_Q9D593 [cytoplasm] → ADP [cytoplasm] + H+ [lysosome] + Orthophosphate [cytoplasm]. V-Type ATPase, H+ Transporting, Lysosomal, encoded by Atp6v1d and Atp6v1f and Atp6v1c1 and Atp6v1b1 and Atp6v1a and Atp6v1e2 and Atp6v1h and Atp6v1g3.
- ATP [cytoplasm] + H2O [cytoplasm] + 1.58785 prot_A0A0A6YVU0 [cytoplasm] + 0.796705 prot_A0A0N4SVE1 [cytoplasm] + 1.47138 prot_A0A0N4SW07 [cytoplasm] + 1.07034 prot_A0A1Y7VLG0 [cytoplasm] + 1.5814 prot_B0LAC8 [cytoplasm] + 1.06283 prot_B0V2H4 [cytoplasm] + 0.809787 prot_D3YZ23 [cytoplasm] + 2.76948 prot_P57746 [cytoplasm] → ADP [cytoplasm] + H+ [lysosome] + Orthophosphate [cytoplasm]. V-Type ATPase, H+ Transporting, Lysosomal, encoded by Atp6v1d and Atp6v1f and Atp6v1g2 and Atp6v1e1 and Atp6v1c2 and Atp6v1a and Atp6v1h and Atp6v1b2.
- ATP [cytoplasm] + H2O [cytoplasm] + 0.271337 prot_A0A0A6YVU0 [cytoplasm] + 0.136144 prot_A0A0N4SVE1 [cytoplasm] + 0.0597058 prot_A0A2I3BQD9 [cytoplasm] + 0.270236 prot_B0LAC8 [cytoplasm] + 0.138379 prot_D3YZ23 [cytoplasm] + 0.473259 prot_P57746 [cytoplasm] + 0.228797 prot_Q3U7E0 [cytoplasm] + 0.43886 prot_Q9D593 [cytoplasm] → ADP [cytoplasm] + H+ [lysosome] + Orthophosphate [cytoplasm]. V-Type ATPase, H+ Transporting, Lysosomal, encoded by Atp6v1d and Atp6v1f and Atp6v1h and Atp6v1c1 and Atp6v1a and Atp6v1e2 and Atp6v1g1 and Atp6v1b2.
- ATP [cytoplasm] + H2O [cytoplasm] + 0.271337 prot_A0A0A6YVU0 [cytoplasm] + 0.136144 prot_A0A0N4SVE1 [cytoplasm] + 0.182904 prot_A0A1Y7VLG0 [cytoplasm] + 0.270236 prot_B0LAC8 [cytoplasm] + 0.138379 prot_D3YZ23 [cytoplasm] + 0.473259 prot_P57746 [cytoplasm] + 0.229364 prot_Q8BMC1 [cytoplasm] + 0.43886 prot_Q9D593 [cytoplasm] → ADP [cytoplasm] + H+ [lysosome] + Orthophosphate [cytoplasm]. V-Type ATPase, H+ Transporting, Lysosomal, encoded by Atp6v1d and Atp6v1f and Atp6v1g3 and Atp6v1c2 and Atp6v1e2 and Atp6v1h and Atp6v1a and Atp6v1b2.
- ATP [cytoplasm] + H2O [cytoplasm] + 0.271337 prot_A0A0A6YVU0 [cytoplasm] + 0.136144 prot_A0A0N4SVE1 [cytoplasm] + 0.387562 prot_A0A0U1RNU9 [cytoplasm] + 0.0597058 prot_A0A2I3BQD9 [cytoplasm] + 0.138379 prot_D3YZ23 [cytoplasm] + 0.473259 prot_P57746 [cytoplasm] + 0.228797 prot_Q3U7E0 [cytoplasm] + 0.43886 prot_Q9D593 [cytoplasm] → ADP [cytoplasm] + H+ [lysosome] + Orthophosphate [cytoplasm]. V-Type ATPase, H+ Transporting, Lysosomal, encoded by Atp6v1d and Atp6v1f and Atp6v1c1 and Atp6v1b1 and Atp6v1a and Atp6v1e2 and Atp6v1h and Atp6v1g1.
- ATP [cytoplasm] + H2O [cytoplasm] + 0.851869 prot_A0A0A6YVU0 [cytoplasm] + 0.427427 prot_A0A0N4SVE1 [cytoplasm] + 0.789386 prot_A0A0N4SW07 [cytoplasm] + 1.21676 prot_A0A0U1RNU9 [cytoplasm] + 0.187448 prot_A0A2I3BQD9 [cytoplasm] + 0.434445 prot_D3YZ23 [cytoplasm] + 1.48581 prot_P57746 [cytoplasm] + 0.718314 prot_Q3U7E0 [cytoplasm] → ADP [cytoplasm] + H+ [lysosome] + Orthophosphate [cytoplasm]. V-Type ATPase, H+ Transporting, Lysosomal, encoded by Atp6v1d and Atp6v1f and Atp6v1e1 and Atp6v1c1 and Atp6v1b1 and Atp6v1a and Atp6v1h and Atp6v1g1.
- ATP [cytoplasm] + H2O [cytoplasm] + 0.91529 prot_A0A0A6YVU0 [cytoplasm] + 0.459249 prot_A0A0N4SVE1 [cytoplasm] + 0.848156 prot_A0A0N4SW07 [cytoplasm] + 1.30735 prot_A0A0U1RNU9 [cytoplasm] + 0.616984 prot_A0A1Y7VLG0 [cytoplasm] + 0.612651 prot_B0V2H4 [cytoplasm] + 0.46679 prot_D3YZ23 [cytoplasm] + 1.59643 prot_P57746 [cytoplasm] → ADP [cytoplasm] + H+ [lysosome] + Orthophosphate [cytoplasm]. V-Type ATPase, H+ Transporting, Lysosomal, encoded by Atp6v1d and Atp6v1h and Atp6v1f and Atp6v1g2 and Atp6v1e1 and Atp6v1c2 and Atp6v1b1 and Atp6v1a.
- ATP [cytoplasm] + H2O [cytoplasm] + 0.271337 prot_A0A0A6YVU0 [cytoplasm] + 0.136144 prot_A0A0N4SVE1 [cytoplasm] + 0.387562 prot_A0A0U1RNU9 [cytoplasm] + 0.182904 prot_A0A1Y7VLG0 [cytoplasm] + 0.138379 prot_D3YZ23 [cytoplasm] + 0.473259 prot_P57746 [cytoplasm] + 0.228797 prot_Q3U7E0 [cytoplasm] + 0.43886 prot_Q9D593 [cytoplasm] → ADP [cytoplasm] + H+ [lysosome] + Orthophosphate [cytoplasm]. V-Type ATPase, H+ Transporting, Lysosomal, encoded by Atp6v1d and Atp6v1f and Atp6v1c2 and Atp6v1b1 and Atp6v1a and Atp6v1e2 and Atp6v1h and Atp6v1g1.
- ATP [cytoplasm] + H2O [cytoplasm] + 0.91529 prot_A0A0A6YVU0 [cytoplasm] + 0.459249 prot_A0A0N4SVE1 [cytoplasm] + 0.848156 prot_A0A0N4SW07 [cytoplasm] + 1.30735 prot_A0A0U1RNU9 [cytoplasm] + 0.616984 prot_A0A1Y7VLG0 [cytoplasm] + 0.46679 prot_D3YZ23 [cytoplasm] + 1.59643 prot_P57746 [cytoplasm] + 0.773706 prot_Q8BMC1 [cytoplasm] → ADP [cytoplasm] + H+ [lysosome] + Orthophosphate [cytoplasm]. V-Type ATPase, H+ Transporting, Lysosomal, encoded by Atp6v1d and Atp6v1f and Atp6v1g3 and Atp6v1e1 and Atp6v1c2 and Atp6v1b1 and Atp6v1a and Atp6v1h.
- ATP [cytoplasm] + H2O [cytoplasm] + 1.58785 prot_A0A0A6YVU0 [cytoplasm] + 0.796705 prot_A0A0N4SVE1 [cytoplasm] + 1.47138 prot_A0A0N4SW07 [cytoplasm] + 0.349394 prot_A0A2I3BQD9 [cytoplasm] + 1.5814 prot_B0LAC8 [cytoplasm] + 1.06283 prot_B0V2H4 [cytoplasm] + 0.809787 prot_D3YZ23 [cytoplasm] + 2.76948 prot_P57746 [cytoplasm] → ADP [cytoplasm] + H+ [lysosome] + Orthophosphate [cytoplasm]. V-Type ATPase, H+ Transporting, Lysosomal, encoded by Atp6v1d and Atp6v1h and Atp6v1f and Atp6v1e1 and Atp6v1g2 and Atp6v1a and Atp6v1c1 and Atp6v1b2.
- ATP [cytoplasm] + H2O [cytoplasm] + 1.58785 prot_A0A0A6YVU0 [cytoplasm] + 0.796705 prot_A0A0N4SVE1 [cytoplasm] + 1.47138 prot_A0A0N4SW07 [cytoplasm] + 0.349394 prot_A0A2I3BQD9 [cytoplasm] + 1.5814 prot_B0LAC8 [cytoplasm] + 1.06283 prot_B0V2H4 [cytoplasm] + 0.809787 prot_D3YZ23 [cytoplasm] + 2.76948 prot_P57746 [cytoplasm] → ADP [cytoplasm] + H+ [lysosome] + Orthophosphate [cytoplasm]. V-Type ATPase, H+ Transporting, Lysosomal, encoded by Atp6v1d and Atp6v1f and Atp6v1g2 and Atp6v1h and Atp6v1e1 and Atp6v1c1 and Atp6v1a and Atp6v1b2.
- ATP [cytoplasm] + H2O [cytoplasm] + 0.271337 prot_A0A0A6YVU0 [cytoplasm] + 0.136144 prot_A0A0N4SVE1 [cytoplasm] + 0.387562 prot_A0A0U1RNU9 [cytoplasm] + 0.0597058 prot_A0A2I3BQD9 [cytoplasm] + 0.138379 prot_D3YZ23 [cytoplasm] + 0.473259 prot_P57746 [cytoplasm] + 0.229364 prot_Q8BMC1 [cytoplasm] + 0.43886 prot_Q9D593 [cytoplasm] → ADP [cytoplasm] + H+ [lysosome] + Orthophosphate [cytoplasm]. V-Type ATPase, H+ Transporting, Lysosomal, encoded by Atp6v1d and Atp6v1h and Atp6v1f and Atp6v1b1 and Atp6v1e2 and Atp6v1g3 and Atp6v1a and Atp6v1c1.
- ATP [cytoplasm] + H2O [cytoplasm] + 0.271337 prot_A0A0A6YVU0 [cytoplasm] + 0.136144 prot_A0A0N4SVE1 [cytoplasm] + 0.387562 prot_A0A0U1RNU9 [cytoplasm] + 0.182904 prot_A0A1Y7VLG0 [cytoplasm] + 0.138379 prot_D3YZ23 [cytoplasm] + 0.473259 prot_P57746 [cytoplasm] + 0.229364 prot_Q8BMC1 [cytoplasm] + 0.43886 prot_Q9D593 [cytoplasm] → ADP [cytoplasm] + H+ [lysosome] + Orthophosphate [cytoplasm]. V-Type ATPase, H+ Transporting, Lysosomal, encoded by Atp6v1d and Atp6v1h and Atp6v1f and Atp6v1c2 and Atp6v1b1 and Atp6v1e2 and Atp6v1g3 and Atp6v1a.
- ATP [cytoplasm] + H2O [cytoplasm] + 0.271337 prot_A0A0A6YVU0 [cytoplasm] + 0.136144 prot_A0A0N4SVE1 [cytoplasm] + 0.387562 prot_A0A0U1RNU9 [cytoplasm] + 0.0597058 prot_A0A2I3BQD9 [cytoplasm] + 0.138379 prot_D3YZ23 [cytoplasm] + 0.473259 prot_P57746 [cytoplasm] + 0.229364 prot_Q8BMC1 [cytoplasm] + 0.43886 prot_Q9D593 [cytoplasm] → ADP [cytoplasm] + H+ [lysosome] + Orthophosphate [cytoplasm]. V-Type ATPase, H+ Transporting, Lysosomal, encoded by Atp6v1d and Atp6v1h and Atp6v1f and Atp6v1g3 and Atp6v1b1 and Atp6v1e2 and Atp6v1a and Atp6v1c1.
- ATP [cytoplasm] + H2O [cytoplasm] + 0.271337 prot_A0A0A6YVU0 [cytoplasm] + 0.136144 prot_A0A0N4SVE1 [cytoplasm] + 0.0597058 prot_A0A2I3BQD9 [cytoplasm] + 0.270236 prot_B0LAC8 [cytoplasm] + 0.138379 prot_D3YZ23 [cytoplasm] + 0.473259 prot_P57746 [cytoplasm] + 0.229364 prot_Q8BMC1 [cytoplasm] + 0.43886 prot_Q9D593 [cytoplasm] → ADP [cytoplasm] + H+ [lysosome] + Orthophosphate [cytoplasm]. V-Type ATPase, H+ Transporting, Lysosomal, encoded by Atp6v1d and Atp6v1f and Atp6v1a and Atp6v1e2 and Atp6v1h and Atp6v1g3 and Atp6v1c1 and Atp6v1b2.
- ATP [cytoplasm] + H2O [cytoplasm] + 0.271337 prot_A0A0A6YVU0 [cytoplasm] + 0.136144 prot_A0A0N4SVE1 [cytoplasm] + 0.387562 prot_A0A0U1RNU9 [cytoplasm] + 0.0597058 prot_A0A2I3BQD9 [cytoplasm] + 0.18162 prot_B0V2H4 [cytoplasm] + 0.138379 prot_D3YZ23 [cytoplasm] + 0.473259 prot_P57746 [cytoplasm] + 0.43886 prot_Q9D593 [cytoplasm] → ADP [cytoplasm] + H+ [lysosome] + Orthophosphate [cytoplasm]. V-Type ATPase, H+ Transporting, Lysosomal, encoded by Atp6v1d and Atp6v1f and Atp6v1g2 and Atp6v1c1 and Atp6v1b1 and Atp6v1a and Atp6v1e2 and Atp6v1h.
- ATP [cytoplasm] + H2O [cytoplasm] + 0.91529 prot_A0A0A6YVU0 [cytoplasm] + 0.459249 prot_A0A0N4SVE1 [cytoplasm] + 0.848156 prot_A0A0N4SW07 [cytoplasm] + 1.30735 prot_A0A0U1RNU9 [cytoplasm] + 0.616984 prot_A0A1Y7VLG0 [cytoplasm] + 0.46679 prot_D3YZ23 [cytoplasm] + 1.59643 prot_P57746 [cytoplasm] + 0.773706 prot_Q8BMC1 [cytoplasm] → ADP [cytoplasm] + H+ [lysosome] + Orthophosphate [cytoplasm]. V-Type ATPase, H+ Transporting, Lysosomal, encoded by Atp6v1d and Atp6v1h and Atp6v1f and Atp6v1e1 and Atp6v1c2 and Atp6v1b1 and Atp6v1a and Atp6v1g3.
- ATP [cytoplasm] + H2O [cytoplasm] + 0.851869 prot_A0A0A6YVU0 [cytoplasm] + 0.427427 prot_A0A0N4SVE1 [cytoplasm] + 0.789386 prot_A0A0N4SW07 [cytoplasm] + 1.21676 prot_A0A0U1RNU9 [cytoplasm] + 0.187448 prot_A0A2I3BQD9 [cytoplasm] + 0.434445 prot_D3YZ23 [cytoplasm] + 1.48581 prot_P57746 [cytoplasm] + 0.718314 prot_Q3U7E0 [cytoplasm] → ADP [cytoplasm] + H+ [lysosome] + Orthophosphate [cytoplasm]. V-Type ATPase, H+ Transporting, Lysosomal, encoded by Atp6v1d and Atp6v1h and Atp6v1f and Atp6v1e1 and Atp6v1b1 and Atp6v1a and Atp6v1g1 and Atp6v1c1.
- ATP [cytoplasm] + H2O [cytoplasm] + 1.58785 prot_A0A0A6YVU0 [cytoplasm] + 0.796705 prot_A0A0N4SVE1 [cytoplasm] + 1.47138 prot_A0A0N4SW07 [cytoplasm] + 0.349394 prot_A0A2I3BQD9 [cytoplasm] + 1.5814 prot_B0LAC8 [cytoplasm] + 0.809787 prot_D3YZ23 [cytoplasm] + 2.76948 prot_P57746 [cytoplasm] + 1.34222 prot_Q8BMC1 [cytoplasm] → ADP [cytoplasm] + H+ [lysosome] + Orthophosphate [cytoplasm]. V-Type ATPase, H+ Transporting, Lysosomal, encoded by Atp6v1d and Atp6v1h and Atp6v1f and Atp6v1e1 and Atp6v1a and Atp6v1g3 and Atp6v1c1 and Atp6v1b2.
- ATP [cytoplasm] + H2O [cytoplasm] + 0.851869 prot_A0A0A6YVU0 [cytoplasm] + 0.427427 prot_A0A0N4SVE1 [cytoplasm] + 0.789386 prot_A0A0N4SW07 [cytoplasm] + 1.21676 prot_A0A0U1RNU9 [cytoplasm] + 0.574232 prot_A0A1Y7VLG0 [cytoplasm] + 0.434445 prot_D3YZ23 [cytoplasm] + 1.48581 prot_P57746 [cytoplasm] + 0.718314 prot_Q3U7E0 [cytoplasm] → ADP [cytoplasm] + H+ [lysosome] + Orthophosphate [cytoplasm]. V-Type ATPase, H+ Transporting, Lysosomal, encoded by Atp6v1d and Atp6v1f and Atp6v1h and Atp6v1e1 and Atp6v1c2 and Atp6v1b1 and Atp6v1a and Atp6v1g1.
- ATP [cytoplasm] + H2O [cytoplasm] + 0.271337 prot_A0A0A6YVU0 [cytoplasm] + 0.136144 prot_A0A0N4SVE1 [cytoplasm] + 0.387562 prot_A0A0U1RNU9 [cytoplasm] + 0.0597058 prot_A0A2I3BQD9 [cytoplasm] + 0.138379 prot_D3YZ23 [cytoplasm] + 0.473259 prot_P57746 [cytoplasm] + 0.229364 prot_Q8BMC1 [cytoplasm] + 0.43886 prot_Q9D593 [cytoplasm] → ADP [cytoplasm] + H+ [lysosome] + Orthophosphate [cytoplasm]. V-Type ATPase, H+ Transporting, Lysosomal, encoded by Atp6v1d and Atp6v1f and Atp6v1b1 and Atp6v1a and Atp6v1e2 and Atp6v1h and Atp6v1g3 and Atp6v1c1.
- ATP [cytoplasm] + H2O [cytoplasm] + 1.58785 prot_A0A0A6YVU0 [cytoplasm] + 0.796705 prot_A0A0N4SVE1 [cytoplasm] + 1.47138 prot_A0A0N4SW07 [cytoplasm] + 0.349394 prot_A0A2I3BQD9 [cytoplasm] + 1.5814 prot_B0LAC8 [cytoplasm] + 1.06283 prot_B0V2H4 [cytoplasm] + 0.809787 prot_D3YZ23 [cytoplasm] + 2.76948 prot_P57746 [cytoplasm] → ADP [cytoplasm] + H+ [lysosome] + Orthophosphate [cytoplasm]. V-Type ATPase, H+ Transporting, Lysosomal, encoded by Atp6v1d and Atp6v1h and Atp6v1f and Atp6v1g2 and Atp6v1e1 and Atp6v1a and Atp6v1c1 and Atp6v1b2.
- ATP [cytoplasm] + H2O [cytoplasm] + 0.271337 prot_A0A0A6YVU0 [cytoplasm] + 0.136144 prot_A0A0N4SVE1 [cytoplasm] + 0.387562 prot_A0A0U1RNU9 [cytoplasm] + 0.182904 prot_A0A1Y7VLG0 [cytoplasm] + 0.138379 prot_D3YZ23 [cytoplasm] + 0.473259 prot_P57746 [cytoplasm] + 0.229364 prot_Q8BMC1 [cytoplasm] + 0.43886 prot_Q9D593 [cytoplasm] → ADP [cytoplasm] + H+ [lysosome] + Orthophosphate [cytoplasm]. V-Type ATPase, H+ Transporting, Lysosomal, encoded by Atp6v1d and Atp6v1f and Atp6v1c2 and Atp6v1b1 and Atp6v1a and Atp6v1e2 and Atp6v1h and Atp6v1g3.
- ATP [cytoplasm] + H2O [cytoplasm] + 0.91529 prot_A0A0A6YVU0 [cytoplasm] + 0.459249 prot_A0A0N4SVE1 [cytoplasm] + 0.848156 prot_A0A0N4SW07 [cytoplasm] + 1.30735 prot_A0A0U1RNU9 [cytoplasm] + 0.201403 prot_A0A2I3BQD9 [cytoplasm] + 0.46679 prot_D3YZ23 [cytoplasm] + 1.59643 prot_P57746 [cytoplasm] + 0.773706 prot_Q8BMC1 [cytoplasm] → ADP [cytoplasm] + H+ [lysosome] + Orthophosphate [cytoplasm]. V-Type ATPase, H+ Transporting, Lysosomal, encoded by Atp6v1d and Atp6v1h and Atp6v1f and Atp6v1g3 and Atp6v1e1 and Atp6v1c1 and Atp6v1b1 and Atp6v1a.
- ATP [cytoplasm] + H2O [cytoplasm] + 1.58785 prot_A0A0A6YVU0 [cytoplasm] + 0.796705 prot_A0A0N4SVE1 [cytoplasm] + 1.47138 prot_A0A0N4SW07 [cytoplasm] + 1.07034 prot_A0A1Y7VLG0 [cytoplasm] + 1.5814 prot_B0LAC8 [cytoplasm] + 1.06283 prot_B0V2H4 [cytoplasm] + 0.809787 prot_D3YZ23 [cytoplasm] + 2.76948 prot_P57746 [cytoplasm] → ADP [cytoplasm] + H+ [lysosome] + Orthophosphate [cytoplasm]. V-Type ATPase, H+ Transporting, Lysosomal, encoded by Atp6v1d and Atp6v1h and Atp6v1f and Atp6v1g2 and Atp6v1e1 and Atp6v1c2 and Atp6v1a and Atp6v1b2.
- ATP [cytoplasm] + H2O [cytoplasm] + 0.91529 prot_A0A0A6YVU0 [cytoplasm] + 0.459249 prot_A0A0N4SVE1 [cytoplasm] + 0.848156 prot_A0A0N4SW07 [cytoplasm] + 1.30735 prot_A0A0U1RNU9 [cytoplasm] + 0.201403 prot_A0A2I3BQD9 [cytoplasm] + 0.46679 prot_D3YZ23 [cytoplasm] + 1.59643 prot_P57746 [cytoplasm] + 0.773706 prot_Q8BMC1 [cytoplasm] → ADP [cytoplasm] + H+ [lysosome] + Orthophosphate [cytoplasm]. V-Type ATPase, H+ Transporting, Lysosomal, encoded by Atp6v1d and Atp6v1f and Atp6v1b1 and Atp6v1g3 and Atp6v1h and Atp6v1e1 and Atp6v1c1 and Atp6v1a.
- ATP [cytoplasm] + H2O [cytoplasm] + 0.91529 prot_A0A0A6YVU0 [cytoplasm] + 0.459249 prot_A0A0N4SVE1 [cytoplasm] + 0.848156 prot_A0A0N4SW07 [cytoplasm] + 1.30735 prot_A0A0U1RNU9 [cytoplasm] + 0.201403 prot_A0A2I3BQD9 [cytoplasm] + 0.46679 prot_D3YZ23 [cytoplasm] + 1.59643 prot_P57746 [cytoplasm] + 0.773706 prot_Q8BMC1 [cytoplasm] → ADP [cytoplasm] + H+ [lysosome] + Orthophosphate [cytoplasm]. V-Type ATPase, H+ Transporting, Lysosomal, encoded by Atp6v1d and Atp6v1h and Atp6v1f and Atp6v1g3 and Atp6v1e1 and Atp6v1b1 and Atp6v1a and Atp6v1c1.
- ATP [cytoplasm] + H2O [cytoplasm] + 0.271337 prot_A0A0A6YVU0 [cytoplasm] + 0.136144 prot_A0A0N4SVE1 [cytoplasm] + 0.182904 prot_A0A1Y7VLG0 [cytoplasm] + 0.270236 prot_B0LAC8 [cytoplasm] + 0.138379 prot_D3YZ23 [cytoplasm] + 0.473259 prot_P57746 [cytoplasm] + 0.229364 prot_Q8BMC1 [cytoplasm] + 0.43886 prot_Q9D593 [cytoplasm] → ADP [cytoplasm] + H+ [lysosome] + Orthophosphate [cytoplasm]. V-Type ATPase, H+ Transporting, Lysosomal, encoded by Atp6v1d and Atp6v1f and Atp6v1c2 and Atp6v1e2 and Atp6v1g3 and Atp6v1h and Atp6v1a and Atp6v1b2.
- ATP [cytoplasm] + H2O [cytoplasm] + 0.00308999 prot_A0A0A0MQI2 [cytoplasm] + 0.0196684 prot_A0A494BAP5 [cytoplasm] + 0.0273191 prot_P63082 [cytoplasm] + 0.165223 prot_Q920R6 [cytoplasm] + 0.0696647 prot_Q921S5 [cytoplasm] → ADP [cytoplasm] + H+ [lysosome] + Orthophosphate [cytoplasm]. V-Type ATPase, H+ Transporting, Lysosomal, encoded by Atp6v0a4 and Atp6v0b and Atp6v0c and Atp6v0e and Atp6v0d1.
- ATP [cytoplasm] + H2O [cytoplasm] + 0.91529 prot_A0A0A6YVU0 [cytoplasm] + 0.459249 prot_A0A0N4SVE1 [cytoplasm] + 0.848156 prot_A0A0N4SW07 [cytoplasm] + 1.30735 prot_A0A0U1RNU9 [cytoplasm] + 0.201403 prot_A0A2I3BQD9 [cytoplasm] + 0.46679 prot_D3YZ23 [cytoplasm] + 1.59643 prot_P57746 [cytoplasm] + 0.773706 prot_Q8BMC1 [cytoplasm] → ADP [cytoplasm] + H+ [lysosome] + Orthophosphate [cytoplasm]. V-Type ATPase, H+ Transporting, Lysosomal, encoded by Atp6v1d and Atp6v1f and Atp6v1g3 and Atp6v1e1 and Atp6v1b1 and Atp6v1a and Atp6v1h and Atp6v1c1.
- ATP [cytoplasm] + H2O [cytoplasm] + 0.91529 prot_A0A0A6YVU0 [cytoplasm] + 0.459249 prot_A0A0N4SVE1 [cytoplasm] + 0.848156 prot_A0A0N4SW07 [cytoplasm] + 1.30735 prot_A0A0U1RNU9 [cytoplasm] + 0.616984 prot_A0A1Y7VLG0 [cytoplasm] + 0.612651 prot_B0V2H4 [cytoplasm] + 0.46679 prot_D3YZ23 [cytoplasm] + 1.59643 prot_P57746 [cytoplasm] → ADP [cytoplasm] + H+ [lysosome] + Orthophosphate [cytoplasm]. V-Type ATPase, H+ Transporting, Lysosomal, encoded by Atp6v1d and Atp6v1f and Atp6v1h and Atp6v1e1 and Atp6v1c2 and Atp6v1g2 and Atp6v1b1 and Atp6v1a.
- ATP [cytoplasm] + H2O [cytoplasm] + 0.271337 prot_A0A0A6YVU0 [cytoplasm] + 0.136144 prot_A0A0N4SVE1 [cytoplasm] + 0.0597058 prot_A0A2I3BQD9 [cytoplasm] + 0.270236 prot_B0LAC8 [cytoplasm] + 0.18162 prot_B0V2H4 [cytoplasm] + 0.138379 prot_D3YZ23 [cytoplasm] + 0.473259 prot_P57746 [cytoplasm] + 0.43886 prot_Q9D593 [cytoplasm] → ADP [cytoplasm] + H+ [lysosome] + Orthophosphate [cytoplasm]. V-Type ATPase, H+ Transporting, Lysosomal, encoded by Atp6v1d and Atp6v1f and Atp6v1g2 and Atp6v1c1 and Atp6v1a and Atp6v1e2 and Atp6v1h and Atp6v1b2.
- ATP [cytoplasm] + H2O [cytoplasm] + 0.271337 prot_A0A0A6YVU0 [cytoplasm] + 0.136144 prot_A0A0N4SVE1 [cytoplasm] + 0.0597058 prot_A0A2I3BQD9 [cytoplasm] + 0.270236 prot_B0LAC8 [cytoplasm] + 0.138379 prot_D3YZ23 [cytoplasm] + 0.473259 prot_P57746 [cytoplasm] + 0.228797 prot_Q3U7E0 [cytoplasm] + 0.43886 prot_Q9D593 [cytoplasm] → ADP [cytoplasm] + H+ [lysosome] + Orthophosphate [cytoplasm]. V-Type ATPase, H+ Transporting, Lysosomal, encoded by Atp6v1d and Atp6v1h and Atp6v1f and Atp6v1a and Atp6v1e2 and Atp6v1g1 and Atp6v1c1 and Atp6v1b2.
- ATP [cytoplasm] + H2O [cytoplasm] + 0.271337 prot_A0A0A6YVU0 [cytoplasm] + 0.136144 prot_A0A0N4SVE1 [cytoplasm] + 0.387562 prot_A0A0U1RNU9 [cytoplasm] + 0.182904 prot_A0A1Y7VLG0 [cytoplasm] + 0.18162 prot_B0V2H4 [cytoplasm] + 0.138379 prot_D3YZ23 [cytoplasm] + 0.473259 prot_P57746 [cytoplasm] + 0.43886 prot_Q9D593 [cytoplasm] → ADP [cytoplasm] + H+ [lysosome] + Orthophosphate [cytoplasm]. V-Type ATPase, H+ Transporting, Lysosomal, encoded by Atp6v1d and Atp6v1h and Atp6v1f and Atp6v1g2 and Atp6v1c2 and Atp6v1b1 and Atp6v1e2 and Atp6v1a.
- ATP [cytoplasm] + H2O [cytoplasm] + 0.91529 prot_A0A0A6YVU0 [cytoplasm] + 0.459249 prot_A0A0N4SVE1 [cytoplasm] + 0.848156 prot_A0A0N4SW07 [cytoplasm] + 1.30735 prot_A0A0U1RNU9 [cytoplasm] + 0.201403 prot_A0A2I3BQD9 [cytoplasm] + 0.612651 prot_B0V2H4 [cytoplasm] + 0.46679 prot_D3YZ23 [cytoplasm] + 1.59643 prot_P57746 [cytoplasm] → ADP [cytoplasm] + H+ [lysosome] + Orthophosphate [cytoplasm]. V-Type ATPase, H+ Transporting, Lysosomal, encoded by Atp6v1d and Atp6v1f and Atp6v1g2 and Atp6v1b1 and Atp6v1e1 and Atp6v1c1 and Atp6v1a and Atp6v1h.
- ATP [cytoplasm] + H2O [cytoplasm] + 0.271337 prot_A0A0A6YVU0 [cytoplasm] + 0.136144 prot_A0A0N4SVE1 [cytoplasm] + 0.0597058 prot_A0A2I3BQD9 [cytoplasm] + 0.270236 prot_B0LAC8 [cytoplasm] + 0.138379 prot_D3YZ23 [cytoplasm] + 0.473259 prot_P57746 [cytoplasm] + 0.229364 prot_Q8BMC1 [cytoplasm] + 0.43886 prot_Q9D593 [cytoplasm] → ADP [cytoplasm] + H+ [lysosome] + Orthophosphate [cytoplasm]. V-Type ATPase, H+ Transporting, Lysosomal, encoded by Atp6v1d and Atp6v1f and Atp6v1e2 and Atp6v1g3 and Atp6v1h and Atp6v1a and Atp6v1b2 and Atp6v1c1.
- ATP [cytoplasm] + H2O [cytoplasm] + 0.271337 prot_A0A0A6YVU0 [cytoplasm] + 0.136144 prot_A0A0N4SVE1 [cytoplasm] + 0.0597058 prot_A0A2I3BQD9 [cytoplasm] + 0.270236 prot_B0LAC8 [cytoplasm] + 0.18162 prot_B0V2H4 [cytoplasm] + 0.138379 prot_D3YZ23 [cytoplasm] + 0.473259 prot_P57746 [cytoplasm] + 0.43886 prot_Q9D593 [cytoplasm] → ADP [cytoplasm] + H+ [lysosome] + Orthophosphate [cytoplasm]. V-Type ATPase, H+ Transporting, Lysosomal, encoded by Atp6v1d and Atp6v1h and Atp6v1f and Atp6v1g2 and Atp6v1e2 and Atp6v1c1 and Atp6v1a and Atp6v1b2.
- ATP [cytoplasm] + H2O [cytoplasm] + 0.91529 prot_A0A0A6YVU0 [cytoplasm] + 0.459249 prot_A0A0N4SVE1 [cytoplasm] + 0.848156 prot_A0A0N4SW07 [cytoplasm] + 1.30735 prot_A0A0U1RNU9 [cytoplasm] + 0.201403 prot_A0A2I3BQD9 [cytoplasm] + 0.46679 prot_D3YZ23 [cytoplasm] + 1.59643 prot_P57746 [cytoplasm] + 0.773706 prot_Q8BMC1 [cytoplasm] → ADP [cytoplasm] + H+ [lysosome] + Orthophosphate [cytoplasm]. V-Type ATPase, H+ Transporting, Lysosomal, encoded by Atp6v1d and Atp6v1f and Atp6v1h and Atp6v1e1 and Atp6v1b1 and Atp6v1a and Atp6v1g3 and Atp6v1c1.
- ATP [cytoplasm] + H2O [cytoplasm] + 0.91529 prot_A0A0A6YVU0 [cytoplasm] + 0.459249 prot_A0A0N4SVE1 [cytoplasm] + 0.848156 prot_A0A0N4SW07 [cytoplasm] + 1.30735 prot_A0A0U1RNU9 [cytoplasm] + 0.201403 prot_A0A2I3BQD9 [cytoplasm] + 0.612651 prot_B0V2H4 [cytoplasm] + 0.46679 prot_D3YZ23 [cytoplasm] + 1.59643 prot_P57746 [cytoplasm] → ADP [cytoplasm] + H+ [lysosome] + Orthophosphate [cytoplasm]. V-Type ATPase, H+ Transporting, Lysosomal, encoded by Atp6v1d and Atp6v1h and Atp6v1f and Atp6v1g2 and Atp6v1e1 and Atp6v1c1 and Atp6v1b1 and Atp6v1a.
- ATP [cytoplasm] + H2O [cytoplasm] + 0.00308999 prot_A0A0A0MQI2 [cytoplasm] + 0.0196684 prot_A0A494BAP5 [cytoplasm] + 0.00772151 prot_B1AWC2 [cytoplasm] + 0.0273191 prot_P63082 [cytoplasm] + 0.166712 prot_Q9Z1G4 [cytoplasm] → ADP [cytoplasm] + H+ [lysosome] + Orthophosphate [cytoplasm]. V-Type ATPase, H+ Transporting, Lysosomal, encoded by Atp6v0b and Atp6v0c and Atp6v0e and Atp6v0a1 and Atp6v0d2.
- ATP [cytoplasm] + H2O [cytoplasm] + 1.58785 prot_A0A0A6YVU0 [cytoplasm] + 0.796705 prot_A0A0N4SVE1 [cytoplasm] + 1.47138 prot_A0A0N4SW07 [cytoplasm] + 0.349394 prot_A0A2I3BQD9 [cytoplasm] + 1.5814 prot_B0LAC8 [cytoplasm] + 0.809787 prot_D3YZ23 [cytoplasm] + 2.76948 prot_P57746 [cytoplasm] + 1.34222 prot_Q8BMC1 [cytoplasm] → ADP [cytoplasm] + H+ [lysosome] + Orthophosphate [cytoplasm]. V-Type ATPase, H+ Transporting, Lysosomal, encoded by Atp6v1d and Atp6v1f and Atp6v1e1 and Atp6v1a and Atp6v1h and Atp6v1g3 and Atp6v1c1 and Atp6v1b2.
- ATP [cytoplasm] + H2O [cytoplasm] + 0.271337 prot_A0A0A6YVU0 [cytoplasm] + 0.136144 prot_A0A0N4SVE1 [cytoplasm] + 0.387562 prot_A0A0U1RNU9 [cytoplasm] + 0.0597058 prot_A0A2I3BQD9 [cytoplasm] + 0.18162 prot_B0V2H4 [cytoplasm] + 0.138379 prot_D3YZ23 [cytoplasm] + 0.473259 prot_P57746 [cytoplasm] + 0.43886 prot_Q9D593 [cytoplasm] → ADP [cytoplasm] + H+ [lysosome] + Orthophosphate [cytoplasm]. V-Type ATPase, H+ Transporting, Lysosomal, encoded by Atp6v1d and Atp6v1h and Atp6v1f and Atp6v1g2 and Atp6v1b1 and Atp6v1e2 and Atp6v1c1 and Atp6v1a.
- ATP [cytoplasm] + H2O [cytoplasm] + 0.271337 prot_A0A0A6YVU0 [cytoplasm] + 0.136144 prot_A0A0N4SVE1 [cytoplasm] + 0.0597058 prot_A0A2I3BQD9 [cytoplasm] + 0.270236 prot_B0LAC8 [cytoplasm] + 0.18162 prot_B0V2H4 [cytoplasm] + 0.138379 prot_D3YZ23 [cytoplasm] + 0.473259 prot_P57746 [cytoplasm] + 0.43886 prot_Q9D593 [cytoplasm] → ADP [cytoplasm] + H+ [lysosome] + Orthophosphate [cytoplasm]. V-Type ATPase, H+ Transporting, Lysosomal, encoded by Atp6v1d and Atp6v1f and Atp6v1g2 and Atp6v1e2 and Atp6v1h and Atp6v1a and Atp6v1b2 and Atp6v1c1.
- ATP [cytoplasm] + H2O [cytoplasm] + 0.271337 prot_A0A0A6YVU0 [cytoplasm] + 0.136144 prot_A0A0N4SVE1 [cytoplasm] + 0.387562 prot_A0A0U1RNU9 [cytoplasm] + 0.0597058 prot_A0A2I3BQD9 [cytoplasm] + 0.138379 prot_D3YZ23 [cytoplasm] + 0.473259 prot_P57746 [cytoplasm] + 0.228797 prot_Q3U7E0 [cytoplasm] + 0.43886 prot_Q9D593 [cytoplasm] → ADP [cytoplasm] + H+ [lysosome] + Orthophosphate [cytoplasm]. V-Type ATPase, H+ Transporting, Lysosomal, encoded by Atp6v1d and Atp6v1h and Atp6v1f and Atp6v1b1 and Atp6v1a and Atp6v1e2 and Atp6v1g1 and Atp6v1c1.
- ATP [cytoplasm] + H2O [cytoplasm] + 0.271337 prot_A0A0A6YVU0 [cytoplasm] + 0.136144 prot_A0A0N4SVE1 [cytoplasm] + 0.387562 prot_A0A0U1RNU9 [cytoplasm] + 0.182904 prot_A0A1Y7VLG0 [cytoplasm] + 0.138379 prot_D3YZ23 [cytoplasm] + 0.473259 prot_P57746 [cytoplasm] + 0.229364 prot_Q8BMC1 [cytoplasm] + 0.43886 prot_Q9D593 [cytoplasm] → ADP [cytoplasm] + H+ [lysosome] + Orthophosphate [cytoplasm]. V-Type ATPase, H+ Transporting, Lysosomal, encoded by Atp6v1d and Atp6v1f and Atp6v1g3 and Atp6v1c2 and Atp6v1b1 and Atp6v1a and Atp6v1e2 and Atp6v1h.
- ATP [cytoplasm] + H2O [cytoplasm] + 0.271337 prot_A0A0A6YVU0 [cytoplasm] + 0.136144 prot_A0A0N4SVE1 [cytoplasm] + 0.387562 prot_A0A0U1RNU9 [cytoplasm] + 0.182904 prot_A0A1Y7VLG0 [cytoplasm] + 0.138379 prot_D3YZ23 [cytoplasm] + 0.473259 prot_P57746 [cytoplasm] + 0.229364 prot_Q8BMC1 [cytoplasm] + 0.43886 prot_Q9D593 [cytoplasm] → ADP [cytoplasm] + H+ [lysosome] + Orthophosphate [cytoplasm]. V-Type ATPase, H+ Transporting, Lysosomal, encoded by Atp6v1d and Atp6v1f and Atp6v1c2 and Atp6v1b1 and Atp6v1e2 and Atp6v1g3 and Atp6v1h and Atp6v1a.
- ATP [cytoplasm] + H2O [cytoplasm] + 0.91529 prot_A0A0A6YVU0 [cytoplasm] + 0.459249 prot_A0A0N4SVE1 [cytoplasm] + 0.848156 prot_A0A0N4SW07 [cytoplasm] + 1.30735 prot_A0A0U1RNU9 [cytoplasm] + 0.201403 prot_A0A2I3BQD9 [cytoplasm] + 0.612651 prot_B0V2H4 [cytoplasm] + 0.46679 prot_D3YZ23 [cytoplasm] + 1.59643 prot_P57746 [cytoplasm] → ADP [cytoplasm] + H+ [lysosome] + Orthophosphate [cytoplasm]. V-Type ATPase, H+ Transporting, Lysosomal, encoded by Atp6v1d and Atp6v1f and Atp6v1g2 and Atp6v1b1 and Atp6v1h and Atp6v1e1 and Atp6v1a and Atp6v1c1.
- ATP [cytoplasm] + H2O [cytoplasm] + 1.58785 prot_A0A0A6YVU0 [cytoplasm] + 0.796705 prot_A0A0N4SVE1 [cytoplasm] + 1.47138 prot_A0A0N4SW07 [cytoplasm] + 0.349394 prot_A0A2I3BQD9 [cytoplasm] + 1.5814 prot_B0LAC8 [cytoplasm] + 0.809787 prot_D3YZ23 [cytoplasm] + 2.76948 prot_P57746 [cytoplasm] + 1.34222 prot_Q8BMC1 [cytoplasm] → ADP [cytoplasm] + H+ [lysosome] + Orthophosphate [cytoplasm]. V-Type ATPase, H+ Transporting, Lysosomal, encoded by Atp6v1d and Atp6v1h and Atp6v1f and Atp6v1g3 and Atp6v1e1 and Atp6v1c1 and Atp6v1a and Atp6v1b2.
- ATP [cytoplasm] + H2O [cytoplasm] + 0.271337 prot_A0A0A6YVU0 [cytoplasm] + 0.136144 prot_A0A0N4SVE1 [cytoplasm] + 0.0597058 prot_A0A2I3BQD9 [cytoplasm] + 0.270236 prot_B0LAC8 [cytoplasm] + 0.138379 prot_D3YZ23 [cytoplasm] + 0.473259 prot_P57746 [cytoplasm] + 0.229364 prot_Q8BMC1 [cytoplasm] + 0.43886 prot_Q9D593 [cytoplasm] → ADP [cytoplasm] + H+ [lysosome] + Orthophosphate [cytoplasm]. V-Type ATPase, H+ Transporting, Lysosomal, encoded by Atp6v1d and Atp6v1h and Atp6v1f and Atp6v1g3 and Atp6v1e2 and Atp6v1a and Atp6v1b2 and Atp6v1c1.
- ATP [cytoplasm] + H2O [cytoplasm] + 1.58785 prot_A0A0A6YVU0 [cytoplasm] + 0.796705 prot_A0A0N4SVE1 [cytoplasm] + 1.47138 prot_A0A0N4SW07 [cytoplasm] + 0.349394 prot_A0A2I3BQD9 [cytoplasm] + 1.5814 prot_B0LAC8 [cytoplasm] + 0.809787 prot_D3YZ23 [cytoplasm] + 2.76948 prot_P57746 [cytoplasm] + 1.34222 prot_Q8BMC1 [cytoplasm] → ADP [cytoplasm] + H+ [lysosome] + Orthophosphate [cytoplasm]. V-Type ATPase, H+ Transporting, Lysosomal, encoded by Atp6v1d and Atp6v1f and Atp6v1g3 and Atp6v1e1 and Atp6v1a and Atp6v1h and Atp6v1c1 and Atp6v1b2.
- ATP [cytoplasm] + H2O [cytoplasm] + 0.00308999 prot_A0A0A0MQI2 [cytoplasm] + 0.0196684 prot_A0A494BAP5 [cytoplasm] + 0.0273191 prot_P63082 [cytoplasm] + 0.0696647 prot_Q921S5 [cytoplasm] + 0.166712 prot_Q9Z1G4 [cytoplasm] → ADP [cytoplasm] + H+ [lysosome] + Orthophosphate [cytoplasm]. V-Type ATPase, H+ Transporting, Lysosomal, encoded by Atp6v0b and Atp6v0c and Atp6v0e and Atp6v0a1 and Atp6v0d1.